SRR9222363.asm1 (Gibbons-Lab/2021_microbiome_course_data): Methylglyoxal Metabolism
Organism: an organism or community that the file does not name
7 reactions and 8 genes.
The model file names no subsystems; reactions are grouped by the subsystem or pathway that their identifiers have in BiGG, VMH, KEGG or MetaCyc, so a group may be only a fragment of its pathway.

1. Aminoacetone:oxygen oxidoreductase(deaminating)(flavin-containing), EC 1.4.3.21, 1.4.3.4, 1.4.3.6
   Aminoacetone + H2O + O2 => Hydrogen peroxide + Methylglyoxal + Ammonium  (cytosol)

2. Aldose reductase (methylglyoxal), EC 1.1.1.-
   H+ + Methylglyoxal + NADPH => Acetol cytosol + NADP+  (cytosol)
   Genes: k141_24_25 or k141_49_52 or k141_80_312 or k141_84_36 or k141_84_37

3. D-Lactaldehyde:NAD+ 1-oxidoreductase, EC 1.1.1.78, 1.1.1.79
   H+ + Methylglyoxal + NADH => D-Lactaldehyde + NAD+  (cytosol)
   Genes: k141_49_52 or k141_84_36

4. Lacaldehyde reductase (R-propane-1,2-diol forming), EC 1.1.1.77
   H+ + D-Lactaldehyde + NADH <=> (R)-Propane-1,2-diol + NAD+  (cytosol)
   Genes: k141_84_36

5. Lactoylglutathione lyase, EC 4.4.1.5
   Reduced glutathione + Methylglyoxal => (R)-S-Lactoylglutathione  (cytosol)
   Genes: k141_86_33

6. Hydroxyacylglutathione hydrolase, EC 3.1.2.6
   H2O + (R)-S-Lactoylglutathione => Reduced glutathione + H+ + D-Lactate  (cytosol)
   Genes: k141_173_62

7. Methylglyoxal synthase, EC 4.2.3.3
   Dihydroxyacetone phosphate => Methylglyoxal + Phosphate  (cytosol)
   Genes: k141_80_197 (can also be spontaneous)